Transport, periplasmatic in Escherichia coli 178900 (part 3 of 6)
Subsystem of AGORA2 Escherichia coli 178900, a genome-scale metabolic model of Escherichia coli 178900, version 2.01. It holds 1159 reactions.

reaction | equation | compartment | EC | gene rule | PMID
Crotonobetaine transport, periplasmatic | crotonobetaine [cytosol] -> crotonobetaine [periplasm] | several | - | - | -
Cu2+ diffusion extracellular to periplasm | Cu2+ [extracellular space] <-> Cu2+ [periplasm] | several | - | - | -
Copper transport via ABC system, periplasmatic | ATP [cytosol] + Cu2+ [periplasm] + H2O [cytosol] -> ADP [cytosol] + Cu2+ [cytosol] + H+ [cytosol] + phosphate [cytosol] | several | - | - | -
Copper export via ATPase, periplasmatic | ATP [cytosol] + Cu2+ [cytosol] + H2O [cytosol] -> ADP [cytosol] + Cu2+ [periplasm] + H+ [cytosol] + phosphate [cytosol] | several | - | - | -
cerivastatin-M1-glucuronide diffusion extracellular to periplasm | cerivastatin-M1-glucuronide [extracellular space] <-> cerivastatin-M1-glucuronide [periplasm] | several | - | - | -
Glucuronate transport in via proton symport cerivastatin-M1-glucuronide, periplasmatic | cerivastatin-M1-glucuronide [periplasm] + H+ [periplasm] -> cerivastatin-M1-glucuronide [cytosol] + H+ [cytosol] | several | - | - | -
cerivastatin-M23-glucuronide diffusion extracellular to periplasm | cerivastatin-M23-glucuronide [extracellular space] <-> cerivastatin-M23-glucuronide [periplasm] | several | - | - | -
Glucuronate transport in via proton symport cerivastatin-M23-glucuronide, periplasmatic | cerivastatin-M23-glucuronide [periplasm] + H+ [periplasm] -> cerivastatin-M23-glucuronide [cytosol] + H+ [cytosol] | several | - | - | -
Cyanate diffusion extracellular to periplasm | Cyanate [extracellular space] <-> Cyanate [periplasm] | several | - | - | -
Cyanate transport via proton symport, periplasmatic | Cyanate [periplasm] + H+ [periplasm] -> Cyanate [cytosol] + H+ [cytosol] | several | - | - | -
Cytidine diffusion extracellular to periplasm | Cytidine [extracellular space] <-> Cytidine [periplasm] | several | - | - | -
cytidine transport in via proton symport, periplasmatic | Cytidine [periplasm] + H+ [periplasm] -> Cytidine [cytosol] + H+ [cytosol] | several | - | - | -
Cytidine Transport in via Sodium Symport, periplasmatic | Cytidine [periplasm] + Sodium [periplasm] -> Cytidine [cytosol] + Sodium [cytosol] | several | - | - | -
Clonazepam diffusion extracellular to periplasm | Clonazepam [extracellular space] <-> Clonazepam [periplasm] | several | - | - | -
Deaminated Amiodarone Glucuronide (M14) diffusion extracellular to periplasm | Deaminated Amiodarone Glucuronide (M14) [extracellular space] <-> Deaminated Amiodarone Glucuronide (M14) [periplasm] | several | - | - | -
Glucuronate transport in via proton symport Deaminated Amiodarone Glucuronide (M14), periplasmatic | Deaminated Amiodarone Glucuronide (M14) [periplasm] + H+ [periplasm] -> Deaminated Amiodarone Glucuronide (M14) [cytosol] + H+ [cytosol] | several | - | - | -
beta-glucuronidase reaction product export Deaminated Amiodarone (M5), periplasmatic | Deaminated Amiodarone (M5) [cytosol] -> Deaminated Amiodarone (M5) [periplasm] | several | - | - | -
Deaminated Amiodarone (M5) diffusion extracellular to periplasm | Deaminated Amiodarone (M5) [extracellular space] <-> Deaminated Amiodarone (M5) [periplasm] | several | - | - | -
2-deoxyadenosine diffusion extracellular to periplasm | 2-deoxyadenosine [extracellular space] <-> 2-deoxyadenosine [periplasm] | several | - | - | -
deoxyadenosine transport in via proton symport reversible, periplasmatic | 2-deoxyadenosine [periplasm] + H+ [periplasm] <-> 2-deoxyadenosine [cytosol] + H+ [cytosol] | several | - | - | -
Diclofenac Acyl Glucuronide diffusion extracellular to periplasm | Diclofenac Acyl Glucuronide [extracellular space] <-> Diclofenac Acyl Glucuronide [periplasm] | several | - | - | -
Glucuronate transport in via proton symport Diclofenac Acyl Glucuronide, periplasmatic | Diclofenac Acyl Glucuronide [periplasm] + H+ [periplasm] -> Diclofenac Acyl Glucuronide [cytosol] + H+ [cytosol] | several | - | - | -
beta-glucuronidase reaction product export Diclofenac, periplasmatic | Diclofenac [cytosol] -> Diclofenac [periplasm] | several | - | - | -
Diclofenac diffusion extracellular to periplasm | Diclofenac [extracellular space] <-> Diclofenac [periplasm] | several | - | - | -
deoxycholic acid diffusion extracellular to periplasm | deoxycholic acid [extracellular space] <-> deoxycholic acid [periplasm] | several | - | - | -
Deoxycytidine diffusion extracellular to periplasm | Deoxycytidine [extracellular space] <-> Deoxycytidine [periplasm] | several | - | - | -
deoxycytidine transport in via proton symport reversible, periplasmatic | Deoxycytidine [periplasm] + H+ [periplasm] <-> Deoxycytidine [cytosol] + H+ [cytosol] | several | - | - | -
Di-N-Desethylamiodarone Glucuronide Conjugate (DDEA_Glc)  diffusion extracellular to periplasm | Di-N-Desethylamiodarone Glucuronide Conjugate (DDEA_Glc) [extracellular space] <-> Di-N-Desethylamiodarone Glucuronide Conjugate (DDEA_Glc) [periplasm] | several | - | - | -
Glucuronate transport in via proton symport Di-N-Desethylamiodarone Glucuronide Conjugate (DDEA_Glc), periplasmatic | Di-N-Desethylamiodarone Glucuronide Conjugate (DDEA_Glc) [periplasm] + H+ [periplasm] -> Di-N-Desethylamiodarone Glucuronide Conjugate (DDEA_Glc) [cytosol] + H+ [cytosol] | several | - | - | -
beta-glucuronidase reaction product export Di-N-Desethylamiodarone (DDEA), periplasmatic | Di-N-Desethylamiodarone (DDEA) [cytosol] -> Di-N-Desethylamiodarone (DDEA) [periplasm] | several | - | - | -
Di-N-Desethylamiodarone (DDEA)  diffusion extracellular to periplasm | Di-N-Desethylamiodarone (DDEA) [extracellular space] <-> Di-N-Desethylamiodarone (DDEA) [periplasm] | several | - | - | -
Desmethylastemozole Glucuronide diffusion extracellular to periplasm | Desmethylastemozole Glucuronide [extracellular space] <-> Desmethylastemozole Glucuronide [periplasm] | several | - | - | -
Glucuronate transport in via proton symport Desmethylastemozole Glucuronide, periplasmatic | Desmethylastemozole Glucuronide [periplasm] + H+ [periplasm] -> Desmethylastemozole Glucuronide [cytosol] + H+ [cytosol] | several | - | - | -
beta-glucuronidase reaction product export Desmethylastemizole, periplasmatic | Desmethylastemizole [cytosol] -> Desmethylastemizole [periplasm] | several | - | - | -
Desmethylastemizole diffusion extracellular to periplasm | Desmethylastemizole [extracellular space] <-> Desmethylastemizole [periplasm] | several | - | - | -
Gemcitabine diffusion extracellular to periplasm | Gemcitabine [extracellular space] <-> Gemcitabine [periplasm] | several | - | - | -
Cytidine Deaminase (Gemcitabine), periplasmatic | Gemcitabine + H2O + H+ -> 2,2-Difluorodeoxyuridine + Ammonium | periplasm | - | - | -
2,2-Difluorodeoxyuridine diffusion extracellular to periplasm | 2,2-Difluorodeoxyuridine [extracellular space] <-> 2,2-Difluorodeoxyuridine [periplasm] | several | - | - | -
glycochenodeoxycholate diffusion extracellular to periplasm | glycochenodeoxycholate [extracellular space] <-> glycochenodeoxycholate [periplasm] | several | - | - | -
Deoxyguanosine diffusion extracellular to periplasm | Deoxyguanosine [extracellular space] <-> Deoxyguanosine [periplasm] | several | - | - | -
deoxyguanosine transport in via proton symport, periplasmatic | Deoxyguanosine [periplasm] + H+ [periplasm] -> Deoxyguanosine [cytosol] + H+ [cytosol] | several | - | - | -
5,6-Dihydro-5-fluorouracil diffusion extracellular to periplasm | 5,6-Dihydro-5-fluorouracil [extracellular space] <-> 5,6-Dihydro-5-fluorouracil [periplasm] | several | - | - | -
5,6-Dihydro 5-Fluoro Uracil Transport via Faciliated Diffusion, periplasmatic | 5,6-Dihydro-5-fluorouracil [periplasm] <-> 5,6-Dihydro-5-fluorouracil [cytosol] | several | - | - | -
2,3-dihydroxicinnamic acid diffusion extracellular to periplasm | 2,3-dihydroxicinnamic acid [extracellular space] <-> 2,3-dihydroxicinnamic acid [periplasm] | several | - | - | -
2,3-dihydroxicinnamic acid transport in via proton symport reversible, periplasmatic | 2,3-dihydroxicinnamic acid [periplasm] + H+ [periplasm] <-> 2,3-dihydroxicinnamic acid [cytosol] + H+ [cytosol] | several | - | - | -
3-(2,3-Dihydroxyphenyl)propanoate diffusion extracellular to periplasm | 3-(2,3-Dihydroxyphenyl)propanoate [extracellular space] <-> 3-(2,3-Dihydroxyphenyl)propanoate [periplasm] | several | - | - | -
3-(2,3-Dihydroxyphenyl)propanoate transport in via proton symport reversible, periplasmatic | 3-(2,3-Dihydroxyphenyl)propanoate [periplasm] + H+ [periplasm] <-> 3-(2,3-Dihydroxyphenyl)propanoate [cytosol] + H+ [cytosol] | several | - | - | -
Digoxin 16-Glucuronide diffusion extracellular to periplasm | Digoxin 16-Glucuronide [extracellular space] <-> Digoxin 16-Glucuronide [periplasm] | several | - | - | -
Glucuronate transport in via proton symport Digoxin 16-Glucuronide, periplasmatic | Digoxin 16-Glucuronide [periplasm] + H+ [periplasm] -> Digoxin 16-Glucuronide [cytosol] + H+ [cytosol] | several | - | - | -
beta-glucuronidase reaction product export Digoxin, periplasmatic | Digoxin [cytosol] -> Digoxin [periplasm] | several | - | - | -
Digoxin diffusion extracellular to periplasm | Digoxin [extracellular space] <-> Digoxin [periplasm] | several | - | - | -
Deoxyinosine diffusion extracellular to periplasm | Deoxyinosine [extracellular space] <-> Deoxyinosine [periplasm] | several | - | - | -
deoxyinosine transport in via proton symport, periplasmatic | Deoxyinosine [periplasm] + H+ [periplasm] -> Deoxyinosine [cytosol] + H+ [cytosol] | several | - | - | -
Deleobuvir Glucuronide diffusion extracellular to periplasm | Deleobuvir Glucuronide [extracellular space] <-> Deleobuvir Glucuronide [periplasm] | several | - | - | -
Glucuronate transport in via proton symport Deleobuvir Glucuronide, periplasmatic | Deleobuvir Glucuronide [periplasm] + H+ [periplasm] -> Deleobuvir Glucuronide [cytosol] + H+ [cytosol] | several | - | - | -
beta-glucuronidase reaction product export Deleobuvir, periplasmatic | Deleobuvir [cytosol] -> Deleobuvir [periplasm] | several | - | - | -
Deleobuvir diffusion extracellular to periplasm | Deleobuvir [extracellular space] <-> Deleobuvir [periplasm] | several | - | - | -
Dimethylamine diffusion extracellular to periplasm | Dimethylamine [extracellular space] <-> Dimethylamine [periplasm] | several | - | - | -
Dimethylamine transport via proton symport, reversible, periplasmatic | Dimethylamine [periplasm] + H+ [periplasm] <-> Dimethylamine [cytosol] + H+ [cytosol] | several | - | - | -
Dimethyl sulfoxide diffusion extracellular to periplasm | Dimethyl sulfoxide [extracellular space] <-> Dimethyl sulfoxide [periplasm] | several | - | - | -
Dimethyl sulfide diffusion extracellular to periplasm | Dimethyl sulfide [extracellular space] <-> Dimethyl sulfide [periplasm] | several | - | - | -
beta-glucuronidase reaction product export 5-O-Desmethyl Donepezil, periplasmatic | 5-O-Desmethyl Donepezil [cytosol] -> 5-O-Desmethyl Donepezil [periplasm] | several | - | - | -
5-O-Desmethyl Donepezil diffusion extracellular to periplasm | 5-O-Desmethyl Donepezil [extracellular space] <-> 5-O-Desmethyl Donepezil [periplasm] | several | - | - | -
beta-glucuronidase reaction product export 6-O-Desmethyldonepezil, periplasmatic | 6-O-Desmethyldonepezil [cytosol] -> 6-O-Desmethyldonepezil [periplasm] | several | - | - | -
6-O-Desmethyldonepezil diffusion extracellular to periplasm | 6-O-Desmethyldonepezil [extracellular space] <-> 6-O-Desmethyldonepezil [periplasm] | several | - | - | -
Donepezil Metabolite M11 diffusion extracellular to periplasm | Donepezil Metabolite M11 [extracellular space] <-> Donepezil Metabolite M11 [periplasm] | several | - | - | -
Glucuronate transport in via proton symport Donepezil Metabolite M11, periplasmatic | Donepezil Metabolite M11 [periplasm] + H+ [periplasm] -> Donepezil Metabolite M11 [cytosol] + H+ [cytosol] | several | - | - | -
Donepezil Metabolite M12 diffusion extracellular to periplasm | Donepezil Metabolite M12 [extracellular space] <-> Donepezil Metabolite M12 [periplasm] | several | - | - | -
Glucuronate transport in via proton symport Donepezil Metabolite M12, periplasmatic | Donepezil Metabolite M12 [periplasm] + H+ [periplasm] -> Donepezil Metabolite M12 [cytosol] + H+ [cytosol] | several | - | - | -
Donepezil Metabolite M13 diffusion extracellular to periplasm | Donepezil Metabolite M13 [extracellular space] <-> Donepezil Metabolite M13 [periplasm] | several | - | - | -
Glucuronate transport in via proton symport Donepezil Metabolite M13, periplasmatic | Donepezil Metabolite M13 [periplasm] + H+ [periplasm] -> Donepezil Metabolite M13 [cytosol] + H+ [cytosol] | several | - | - | -
Donepezil Metabolite M14 diffusion extracellular to periplasm | Donepezil Metabolite M14 [extracellular space] <-> Donepezil Metabolite M14 [periplasm] | several | - | - | -
Glucuronate transport in via proton symport Donepezil Metabolite M14, periplasmatic | Donepezil Metabolite M14 [periplasm] + H+ [periplasm] -> Donepezil Metabolite M14 [cytosol] + H+ [cytosol] | several | - | - | -
beta-glucuronidase reaction product export Donepezil Metabolite M9, periplasmatic | Donepezil Metabolite M9 [cytosol] -> Donepezil Metabolite M9 [periplasm] | several | - | - | -
Donepezil Metabolite M9 diffusion extracellular to periplasm | Donepezil Metabolite M9 [extracellular space] <-> Donepezil Metabolite M9 [periplasm] | several | - | - | -
Etravarine Dihydroxylated Glucuronide diffusion extracellular to periplasm | Etravarine Dihydroxylated Glucuronide [extracellular space] <-> Etravarine Dihydroxylated Glucuronide [periplasm] | several | - | - | -
Glucuronate transport in via proton symport Etravarine Dihydroxylated Glucuronide, periplasmatic | Etravarine Dihydroxylated Glucuronide [periplasm] + H+ [periplasm] -> Etravarine Dihydroxylated Glucuronide [cytosol] + H+ [cytosol] | several | - | - | -
beta-glucuronidase reaction product export Etravarine Dihydroxylated (M4  M5  M6), periplasmatic | Etravarine Dihydroxylated (M4, M5, M6) [cytosol] -> Etravarine Dihydroxylated (M4, M5, M6) [periplasm] | several | - | - | -
Etravarine Dihydroxylated (M4, M5, M6) diffusion extracellular to periplasm | Etravarine Dihydroxylated (M4, M5, M6) [extracellular space] <-> Etravarine Dihydroxylated (M4, M5, M6) [periplasm] | several | - | - | -
Dihydroxyvoriconazole Glucuronide diffusion extracellular to periplasm | Dihydroxyvoriconazole Glucuronide [extracellular space] <-> Dihydroxyvoriconazole Glucuronide [periplasm] | several | - | - | -
Glucuronate transport in via proton symport Dihydroxyvoriconazole Glucuronide, periplasmatic | Dihydroxyvoriconazole Glucuronide [periplasm] + H+ [periplasm] -> Dihydroxyvoriconazole Glucuronide [cytosol] + H+ [cytosol] | several | - | - | -
beta-glucuronidase reaction product export Dihydroxyvoriconazole, periplasmatic | Dihydroxyvoriconazole [cytosol] -> Dihydroxyvoriconazole [periplasm] | several | - | - | -
Dihydroxyvoriconazole diffusion extracellular to periplasm | Dihydroxyvoriconazole [extracellular space] <-> Dihydroxyvoriconazole [periplasm] | several | - | - | -
2-deoxy-D-ribose diffusion extracellular to periplasm | 2-deoxy-D-ribose [extracellular space] <-> 2-deoxy-D-ribose [periplasm] | several | - | - | -
Deoxyribose transport via ABC system, periplasmatic | ATP [cytosol] + 2-deoxy-D-ribose [periplasm] + H2O [cytosol] -> ADP [cytosol] + 2-deoxy-D-ribose [cytosol] + H+ [cytosol] + phosphate [cytosol] | several | - | - | -
Deoxyuridine diffusion extracellular to periplasm | Deoxyuridine [extracellular space] <-> Deoxyuridine [periplasm] | several | - | - | -
deoxyuridine transport in via proton symport, periplasmatic | Deoxyuridine [periplasm] + H+ [periplasm] -> Deoxyuridine [cytosol] + H+ [cytosol] | several | - | - | -
Dextrorphan O-Glucuronide diffusion extracellular to periplasm | Dextrorphan O-Glucuronide [extracellular space] <-> Dextrorphan O-Glucuronide [periplasm] | several | - | - | -
Glucuronate transport in via proton symport Dextrorphan O-Glucuronide, periplasmatic | Dextrorphan O-Glucuronide [periplasm] + H+ [periplasm] -> Dextrorphan O-Glucuronide [cytosol] + H+ [cytosol] | several | - | - | -
beta-glucuronidase reaction product export Dextrorphan, periplasmatic | Dextrorphan [cytosol] -> Dextrorphan [periplasm] | several | - | - | -
Dextrorphan diffusion extracellular to periplasm | Dextrorphan [extracellular space] <-> Dextrorphan [periplasm] | several | - | - | -
Efavirenz Glucuronide diffusion extracellular to periplasm | Efavirenz Glucuronide [extracellular space] <-> Efavirenz Glucuronide [periplasm] | several | - | - | -
Glucuronate transport in via proton symport Efavirenz Glucuronide, periplasmatic | Efavirenz Glucuronide [periplasm] + H+ [periplasm] -> Efavirenz Glucuronide [cytosol] + H+ [cytosol] | several | - | - | -
beta-glucuronidase reaction product export Efavirenz, periplasmatic | Efavirenz [cytosol] -> Efavirenz [periplasm] | several | - | - | -
Efavirenz diffusion extracellular to periplasm | Efavirenz [extracellular space] <-> Efavirenz [periplasm] | several | - | - | -
Eltrombopag Glucuronide (M2) diffusion extracellular to periplasm | Eltrombopag Glucuronide (M2) [extracellular space] <-> Eltrombopag Glucuronide (M2) [periplasm] | several | - | - | -
Glucuronate transport in via proton symport Eltrombopag Glucuronide (M2), periplasmatic | Eltrombopag Glucuronide (M2) [periplasm] + H+ [periplasm] -> Eltrombopag Glucuronide (M2) [cytosol] + H+ [cytosol] | several | - | - | -
Eltrombopag M3 (Glucuronide Conjugate) diffusion extracellular to periplasm | Eltrombopag M3 (Glucuronide Conjugate) [extracellular space] <-> Eltrombopag M3 (Glucuronide Conjugate) [periplasm] | several | - | - | -
Glucuronate transport in via proton symport Eltrombopag M3 (Glucuronide Conjugate), periplasmatic | Eltrombopag M3 (Glucuronide Conjugate) [periplasm] + H+ [periplasm] -> Eltrombopag M3 (Glucuronide Conjugate) [cytosol] + H+ [cytosol] | several | - | - | -
Eltrombopag M4 (Glucuronide Conjugate) diffusion extracellular to periplasm | Eltrombopag M4 (Glucuronide Conjugate) [extracellular space] <-> Eltrombopag M4 (Glucuronide Conjugate) [periplasm] | several | - | - | -
Glucuronate transport in via proton symport Eltrombopag M4 (Glucuronide Conjugate), periplasmatic | Eltrombopag M4 (Glucuronide Conjugate) [periplasm] + H+ [periplasm] -> Eltrombopag M4 (Glucuronide Conjugate) [cytosol] + H+ [cytosol] | several | - | - | -
beta-glucuronidase reaction product export Eltrombopag, periplasmatic | Eltrombopag [cytosol] -> Eltrombopag [periplasm] | several | - | - | -
Eltrombopag diffusion extracellular to periplasm | Eltrombopag [extracellular space] <-> Eltrombopag [periplasm] | several | - | - | -
17beta-estradiol 3-glucosiduronic acid diffusion extracellular to periplasm | 17beta-estradiol 3-glucosiduronic acid [extracellular space] <-> 17beta-estradiol 3-glucosiduronic acid [periplasm] | several | - | - | -
Glucuronate transport in via proton symport estradiol-17-glucuronide, periplasmatic | 17beta-estradiol 3-glucosiduronic acid [periplasm] + H+ [periplasm] -> 17beta-estradiol 3-glucosiduronic acid [cytosol] + H+ [cytosol] | several | - | - | -
beta-glucuronidase reaction product export estradiol, periplasmatic | Estradiol c [cytosol] -> Estradiol c [periplasm] | several | - | - | -
estradiol diffusion extracellular to periplasm | Estradiol c [extracellular space] <-> Estradiol c [periplasm] | several | - | - | -
16-Glucuronide-estriol diffusion extracellular to periplasm | 16-Glucuronide-estriol [extracellular space] <-> 16-Glucuronide-estriol [periplasm] | several | - | - | -
Glucuronate transport in via proton symport estriol-16-glucuronide, periplasmatic | 16-Glucuronide-estriol [periplasm] + H+ [periplasm] -> 16-Glucuronide-estriol [cytosol] + H+ [cytosol] | several | - | - | -
beta-glucuronidase reaction product export estriol, periplasmatic | Estriol c [cytosol] -> Estriol c [periplasm] | several | - | - | -
estriol diffusion extracellular to periplasm | Estriol c [extracellular space] <-> Estriol c [periplasm] | several | - | - | -
estrone 3-glucosiduronic acid diffusion extracellular to periplasm | estrone 3-glucosiduronic acid [extracellular space] <-> estrone 3-glucosiduronic acid [periplasm] | several | - | - | -
Glucuronate transport in via proton symport Estrone-3-glucuronide, periplasmatic | estrone 3-glucosiduronic acid [periplasm] + H+ [periplasm] -> estrone 3-glucosiduronic acid [cytosol] + H+ [cytosol] | several | - | - | -
estrone diffusion extracellular to periplasm | Estrone cytosol [extracellular space] <-> Estrone cytosol [periplasm] | several | - | - | -
beta-glucuronidase reaction product export estrone, periplasmatic | Estrone cytosol [cytosol] -> Estrone cytosol [periplasm] | several | - | - | -
etha[c] diffusion extracellular to periplasm | Ethanolamine [extracellular space] <-> Ethanolamine [periplasm] | several | - | - | -
Ethanolamine transport in via proton symport, periplasmatic | Ethanolamine [periplasm] + H+ [periplasm] -> Ethanolamine [cytosol] + H+ [cytosol] | several | - | - | -
ethanesulfonate diffusion extracellular to periplasm | ethanesulfonate [extracellular space] <-> ethanesulfonate [periplasm] | several | - | - | -
ethanesulfonate transport via ABC system, periplasmatic | ATP [cytosol] + ethanesulfonate [periplasm] + H2O [cytosol] -> ADP [cytosol] + ethanesulfonate [cytosol] + H+ [cytosol] + phosphate [cytosol] | several | - | - | -
ethanol diffusion extracellular to periplasm | Ethanol [extracellular space] <-> Ethanol [periplasm] | several | - | - | -
ethanol reversible transport via proton symport, periplasmatic | Ethanol [periplasm] + H+ [periplasm] <-> Ethanol [cytosol] + H+ [cytosol] | several | - | - | -
Ezetimibe Glucuronide diffusion extracellular to periplasm | Ezetimibe Glucuronide [extracellular space] <-> Ezetimibe Glucuronide [periplasm] | several | - | - | -
Glucuronate transport in via proton symport Ezetimibe Glucuronide, periplasmatic | Ezetimibe Glucuronide [periplasm] + H+ [periplasm] -> Ezetimibe Glucuronide [cytosol] + H+ [cytosol] | several | - | - | -
beta-glucuronidase reaction product export Ezetimibe, periplasmatic | Ezetimibe [cytosol] -> Ezetimibe [periplasm] | several | - | - | -
Ezetimibe diffusion extracellular to periplasm | Ezetimibe [extracellular space] <-> Ezetimibe [periplasm] | several | - | - | -
formaldehyde diffusion extracellular to periplasm | formaldehyde [extracellular space] <-> formaldehyde [periplasm] | several | - | - | -
Free Diffusion, periplasmatic | formaldehyde [periplasm] <-> formaldehyde [cytosol] | several | - | - | -
5-Fluorocytosine diffusion extracellular to periplasm | 5-Fluorocytosine [extracellular space] <-> 5-Fluorocytosine [periplasm] | several | - | - | -
5-fluorocytosine transport via Faciliated Diffusion, periplasmatic | 5-Fluorocytosine [periplasm] <-> 5-Fluorocytosine [cytosol] | several | - | - | -
Fe2+ diffusion extracellular to periplasm | Fe2+ [extracellular space] <-> Fe2+ [periplasm] | several | - | - | -
iron (II) transport via ABC system, periplasmatic | ATP [cytosol] + Fe2+ [periplasm] + H2O [cytosol] -> ADP [cytosol] + Fe2+ [cytosol] + H+ [cytosol] + phosphate [cytosol] | several | - | - | -
Fe3+ diffusion extracellular to periplasm | Fe3+ [extracellular space] <-> Fe3+ [periplasm] | several | - | - | -
iron (III) transport via ABC system, periplasmatic | ATP [cytosol] + Fe3+ [periplasm] + H2O [cytosol] -> ADP [cytosol] + Fe3+ [cytosol] + H+ [cytosol] + phosphate [cytosol] | several | 3.6.3.30 | - | -
iron III transport, periplasmatic | Fe3+ [periplasm] -> Fe3+ [cytosol] | several | - | - | -
Ferrichrome diffusion extracellular to periplasm | Ferrichrome [extracellular space] <-> Ferrichrome [periplasm] | several | - | - | -
Ferrichrome transport via ABC module, periplasmatic | ATP [cytosol] + Ferrichrome [periplasm] + H2O [cytosol] -> ADP [cytosol] + Ferrichrome [cytosol] + H+ [cytosol] + phosphate [cytosol] | several | 3.6.3.34 | - | -
Folate secretion, periplasmatic | Folate [cytosol] -> Folate [periplasm] | several | - | - | -
Folate diffusion extracellular to periplasm | Folate [extracellular space] <-> Folate [periplasm] | several | - | - | -
Formate diffusion extracellular to periplasm | Formate [extracellular space] <-> Formate [periplasm] | several | - | - | -
formate transport in via proton symport, periplasmatic | Formate [periplasm] + H+ [periplasm] <-> Formate [cytosol] + H+ [cytosol] | several | - | - | -
D-Fructuronate diffusion extracellular to periplasm | D-Fructuronate [extracellular space] <-> D-Fructuronate [periplasm] | several | - | - | -
D-fructuronate transport via proton symport, reversible, periplasmatic | D-Fructuronate [periplasm] + H+ [periplasm] <-> D-Fructuronate [cytosol] + H+ [cytosol] | several | - | - | -
D-Fructose diffusion extracellular to periplasm | D-Fructose [extracellular space] <-> D-Fructose [periplasm] | several | - | - | -
D-fructose transport via PEP:Pyr PTS, periplasmatic | D-Fructose [periplasm] + Phosphoenolpyruvate [cytosol] -> D-Fructose 1-phosphate [cytosol] + Pyruvate [cytosol] | several | - | - | -
L-Fucose 1-phosphate diffusion extracellular to periplasm | L-Fucose 1-phosphate [extracellular space] <-> L-Fucose 1-phosphate [periplasm] | several | - | - | -
Fucose 1-phosphate transport via phosphate antiport, periplasmatic | L-Fucose 1-phosphate [periplasm] + 2 phosphate [cytosol] <-> L-Fucose 1-phosphate [cytosol] + 2 phosphate [periplasm] | several | - | - | -
Fumarate diffusion extracellular to periplasm | Fumarate [extracellular space] <-> Fumarate [periplasm] | several | - | - | -
Fumarate transport via proton symport (2 H), periplasmatic | Fumarate [periplasm] + 2 H+ [periplasm] -> Fumarate [cytosol] + 2 H+ [cytosol] | several | - | - | -
Fumarate transport via diffusion, periplasmatic | Fumarate [cytosol] <-> Fumarate [periplasm] | several | - | - | -
fumarate irreversible transport via symport, periplasmatic | Fumarate [periplasm] + H+ [periplasm] -> Fumarate [cytosol] + H+ [cytosol] | several | - | - | -
fluvstatin-glucuronide diffusion extracellular to periplasm | fluvstatin-glucuronide [extracellular space] <-> fluvstatin-glucuronide [periplasm] | several | - | - | -
Glucuronate transport in via proton symport fluvstatin-glucuronide, periplasmatic | fluvstatin-glucuronide [periplasm] + H+ [periplasm] -> fluvstatin-glucuronide [cytosol] + H+ [cytosol] | several | - | - | -
des-isopropyl-dihydro-fluvastatin-tetranor-glucuronide diffusion extracellular to periplasm | des-isopropyl-dihydro-fluvastatin-tetranor-glucuronide [extracellular space] <-> des-isopropyl-dihydro-fluvastatin-tetranor-glucuronide [periplasm] | several | - | - | -
Glucuronate transport in via proton symport des-isopropyl-dihydro-fluvastatin-tetranor-glucuronide, periplasmatic | des-isopropyl-dihydro-fluvastatin-tetranor-glucuronide [periplasm] + H+ [periplasm] -> des-isopropyl-dihydro-fluvastatin-tetranor-glucuronide [cytosol] + H+ [cytosol] | several | - | - | -
beta-glucuronidase reaction product export des-isopropyl-dihydro-fluvastatin-tetranor, periplasmatic | des-isopropyl-dihydro-fluvastatin-tetranor [cytosol] -> des-isopropyl-dihydro-fluvastatin-tetranor [periplasm] | several | - | - | -
des-isopropyl-dihydro-fluvastatin-tetranor diffusion extracellular to periplasm | des-isopropyl-dihydro-fluvastatin-tetranor [extracellular space] <-> des-isopropyl-dihydro-fluvastatin-tetranor [periplasm] | several | - | - | -
beta-glucuronidase reaction product export fluvastatin, periplasmatic | fluvastatin [cytosol] -> fluvastatin [periplasm] | several | - | - | -
fluvastatin diffusion extracellular to periplasm | fluvastatin [extracellular space] <-> fluvastatin [periplasm] | several | - | - | -
D-Glucose 6-phosphate diffusion extracellular to periplasm | D-Glucose 6-phosphate [extracellular space] <-> D-Glucose 6-phosphate [periplasm] | several | - | - | -
Glucose-6-phosphate transport via phosphate antiport, periplasmatic | D-Glucose 6-phosphate [periplasm] + 2 phosphate [cytosol] -> D-Glucose 6-phosphate [cytosol] + 2 phosphate [periplasm] | several | - | - | -
D-Galactonate diffusion extracellular to periplasm | D-Galactonate [extracellular space] <-> D-Galactonate [periplasm] | several | - | - | -
D-galactonate transport via proton symport, reversible, periplasmatic | D-Galactonate [periplasm] + H+ [periplasm] <-> D-Galactonate [cytosol] + H+ [cytosol] | several | - | - | -
D-Galactarate diffusion extracellular to periplasm | D-Galactarate [extracellular space] <-> D-Galactarate [periplasm] | several | - | - | -
galactarate transport in via proton symport, periplasmatic | D-Galactarate [periplasm] + H+ [periplasm] <-> D-Galactarate [cytosol] + H+ [cytosol] | several | - | - | -
galactitol diffusion extracellular to periplasm | galactitol [extracellular space] <-> galactitol [periplasm] | several | - | - | -
Galactitol transport via PEP:Pyr PTS, periplasmatic | galactitol [periplasm] + Phosphoenolpyruvate [cytosol] -> Galactitol 1-phosphate [cytosol] + Pyruvate [cytosol] | several | - | - | -
galacturonate transport in via proton symport, periplasmatic | D-Galacturonate [cytosol] + H+ [cytosol] <-> D-Galacturonate [periplasm] + H+ [periplasm] | several | - | - | -
D-Galacturonate diffusion extracellular to periplasm | D-Galacturonate [extracellular space] <-> D-Galacturonate [periplasm] | several | - | - | -
D-Galactose diffusion extracellular to periplasm | D-Galactose [extracellular space] <-> D-Galactose [periplasm] | several | - | - | -
D-galactose transport via ABC system, periplasmatic | ATP [cytosol] + D-Galactose [periplasm] + H2O [cytosol] -> ADP [cytosol] + D-Galactose [cytosol] + H+ [cytosol] + phosphate [cytosol] | several | 3.6.3.17 | - | -
Galactose Transport (Uniport), periplasmatic | D-Galactose [periplasm] <-> D-Galactose [cytosol] | several | - | - | -
D-Galactose Transport via Proton Symport, periplasmatic | D-Galactose [periplasm] + 2 H+ [periplasm] -> D-Galactose [cytosol] + 2 H+ [cytosol] | several | - | - | -
D-Glucosamine diffusion extracellular to periplasm | D-Glucosamine [extracellular space] <-> D-Glucosamine [periplasm] | several | - | - | -
D-glucosamine transport via PEP:Pyr PTS, periplasmatic | D-Glucosamine [periplasm] + Phosphoenolpyruvate [cytosol] -> D-Glucosamine 6-phosphate [cytosol] + Pyruvate [cytosol] | several | - | - | -
gamma-butyrobetaine transport, periplasmatic | gamma-butyrobetaine [cytosol] -> gamma-butyrobetaine [periplasm] | several | - | - | -
Glycocholate diffusion extracellular to periplasm | glycocholate [extracellular space] <-> glycocholate [periplasm] | several | - | - | -
glucuronide-conjugate of 3-methoxy-acetaminophen diffusion extracellular to periplasm | glucuronide-conjugate of 3-methoxy-acetaminophen [extracellular space] <-> glucuronide-conjugate of 3-methoxy-acetaminophen [periplasm] | several | - | - | -
Glucuronate transport in via proton symport glucuronide-conjugate of 3-methoxy-acetaminophen, periplasmatic | glucuronide-conjugate of 3-methoxy-acetaminophen [periplasm] + H+ [periplasm] -> glucuronide-conjugate of 3-methoxy-acetaminophen [cytosol] + H+ [cytosol] | several | - | - | -
D-gluconate diffusion extracellular to periplasm | D-gluconate [extracellular space] <-> D-gluconate [periplasm] | several | - | - | -
D-gluconate transport via proton symport, reversible, periplasmatic | D-gluconate [periplasm] + H+ [periplasm] <-> D-gluconate [cytosol] + H+ [cytosol] | several | - | - | -
D-glucarate(2-) diffusion extracellular to periplasm | D-glucarate(2-) [extracellular space] <-> D-glucarate(2-) [periplasm] | several | - | - | -
glucarate transport in via proton symport, periplasmatic | D-glucarate(2-) [periplasm] + H+ [periplasm] <-> D-glucarate(2-) [cytosol] + H+ [cytosol] | several | - | - | -
D-glucuronate diffusion extracellular to periplasm | D-glucuronate [extracellular space] <-> D-glucuronate [periplasm] | several | - | - | -
glucuronate transport in via proton symport, periplasmatic | D-glucuronate [periplasm] + H+ [periplasm] <-> D-glucuronate [cytosol] + H+ [cytosol] | several | - | - | -
D-glucose diffusion extracellular to periplasm | D-glucose [extracellular space] <-> D-glucose [periplasm] | several | - | - | -
D-glucose transport via ABC system, periplasmatic | ATP [cytosol] + D-glucose [periplasm] + H2O [cytosol] -> ADP [cytosol] + D-glucose [cytosol] + H+ [cytosol] + phosphate [cytosol] | several | 3.6.3.17 | - | -
D-glucose transport via PEP:Pyr PTS, periplasmatic | D-glucose [periplasm] + Phosphoenolpyruvate [cytosol] -> D-Glucose 6-phosphate [cytosol] + Pyruvate [cytosol] | several | - | - | -
D-glucose transport in via proton symport, periplasmatic | D-glucose [periplasm] + H+ [periplasm] -> D-glucose [cytosol] + H+ [cytosol] | several | - | - | -
L-glutamine diffusion extracellular to periplasm | L-glutamine [extracellular space] <-> L-glutamine [periplasm] | several | - | - | -
L-glutamine transport via ABC system, periplasmatic | ATP [cytosol] + L-glutamine [periplasm] + H2O [cytosol] -> ADP [cytosol] + L-glutamine [cytosol] + H+ [cytosol] + phosphate [cytosol] | several | 3.6.3.21 | - | -
L-glutamine reversible transport via proton symport, periplasmatic | L-glutamine [periplasm] + H+ [periplasm] <-> L-glutamine [cytosol] + H+ [cytosol] | several | - | - | -
Galantamine Glucuronide diffusion extracellular to periplasm | Galantamine Glucuronide [extracellular space] <-> Galantamine Glucuronide [periplasm] | several | - | - | -
Glucuronate transport in via proton symport Galantamine Glucuronide, periplasmatic | Galantamine Glucuronide [periplasm] + H+ [periplasm] -> Galantamine Glucuronide [cytosol] + H+ [cytosol] | several | - | - | -
beta-glucuronidase reaction product export Galantamine, periplasmatic | Galantamine [cytosol] -> Galantamine [periplasm] | several | - | - | -
Galantamine diffusion extracellular to periplasm | Galantamine [extracellular space] <-> Galantamine [periplasm] | several | - | - | -
L-glutamate diffusion extracellular to periplasm | L-glutamate [extracellular space] <-> L-glutamate [periplasm] | several | - | - | -
L-glutamate transport via ABC system, periplasmatic | ATP [cytosol] + L-glutamate [periplasm] + H2O [cytosol] -> ADP [cytosol] + L-glutamate [cytosol] + H+ [cytosol] + phosphate [cytosol] | several | 3.6.3.21 | - | -
L-glutamate transport in via proton symport, periplasmatic | L-glutamate [periplasm] + H+ [periplasm] -> L-glutamate [cytosol] + H+ [cytosol] | several | - | - | -
Major Facilitator (Mfs) Tcdb:2.A.18.6.3, periplasmatic | L-glutamate [periplasm] + Sodium [periplasm] -> L-glutamate [cytosol] + Sodium [cytosol] | several | - | - | -